Mitsuokella_SEED_model (itsamit/BovineGut): Exchange and demand reactions
Organism: an organism or community that the file does not name
86 reactions.

Boundary reactions, extracellular_0, both ways: H+; Fumarate; Succinate; L-methionine R-oxide; Pb; PPi; Salicin; L-Proline; Na+; Cd2+; Cbl; GLUM; D-Fructose; H2O; L-Glutamate; Cu2+; L-Arabinose; D-Mannitol; chromate; (R)-3-Hydroxybutanoate; GLCN; NH3; Maltose; Nicotinamide ribonucleotide; Glycerol; L-Methionine; D-Glucose; Sucrose; Dulcose; PAN; Xylose; D-Methionine; L-Aspartate; N-Acetyl-D-glucosamine; L-Alanine; Ursin; XAN; L-Asparagine; Sorbitol; Vitamin B12r; D-Alanine; Galactose; Mg; L-Malate; D-Mannose; Phosphate; K+; Zn2+; L-Tryptophan; Sulfate; fe3; Co2+; L-Methionine S-oxide; 2-Oxoglutarate; Hg2+; TRHL; HYXN; H2S2O3; L-Tyrosine; BIOT; O2; Vitamin B12; Uracil; L-Phenylalanine; CELB; L-Lysine; CO2; Oxidized glutathione; Mn2+; TTP; Cl-; ocdca; L-Isoleucine; Heme; Thiamin; Spermidine; Menaquinone 7; Folate; Myristic acid; Ca2+; Fe2+; N2.

Boundary reactions, cytosol_0, closed by default: glycogen(n-1).

Boundary reactions, cytosol_0, both ways: S-Adenosyl-4-methylthio-2-oxobutanoate; Biomass.

Boundary reactions, extracellular_0, leaves the system: Cellulose.